One subsystem of GCA_001077535.2 (dienerlab/2026_strain_course), a genome-scale metabolic model of an organism or community that the file does not name: 3 reactions and 4 genes.

- 2 H+ + NADH + beta-Alanine <=> H2O + NAD + 3-Aminopropanal in the cytosol. 3-aminopropanal:NAD+ oxidoreductase (EC 1.2.1.3), encoded by CP011968_1_2153 or CP011968_1_2867 or CP011968_1_447 or CP011968_1_621.
- H2O + NAD + 4-Aminobutanal => 2 H+ + NADH + GABA in the cytosol. 4-aminobutanal:NAD+ 1-oxidoreductase (EC 1.2.1.3), encoded by CP011968_1_2153 or CP011968_1_2867 or CP011968_1_447 or CP011968_1_621.
- 2 H2O + NAD + 1-Pyrroline => 2 H+ + NADH + GABA in the cytosol. 1-pyrroline dehydrogenase (EC 1.2.1.19), encoded by CP011968_1_621.

Subsystem: putrescine degradation IV